Gut microbiome atlas model msp_0128: Steroid hormone biosynthesis
Organism: Butyricimonas virosa (metagenomic species pangenome msp_0128)
9 reactions.
The model file names no subsystems; reactions are grouped by the subsystem or pathway that their identifiers have in BiGG, VMH, KEGG or MetaCyc, so a group may be only a fragment of its pathway.

1. Testosterone:NAD+ oxidoreductase, EC 1.1.1.51, 1.1.1.63, 1.1.1.239
   NADH + H+ + Androstenedione => NAD + Testosterone  (cytosol)

2. 5alpha-pregnane-3,20-dione:NADP+ 5-oxidoreductase, EC 1.3.1.30
   NADPH + H+ + Progesterone => NADP + 5alpha-Pregnane-3,20-dione  (cytosol)

3. Estradiol-17beta:NAD+ 17-oxidoreductase, EC 1.1.1.51, 1.1.1.62
   NADH + H+ + Estrone => NAD + Estradiol  (cytosol)

4. Estradiol-17beta:NADP+ 17-oxidoreductase, EC 1.1.1.51, 1.1.1.62
   NADPH + H+ + Estrone => NADP + Estradiol  (cytosol)

5. 5alpha-Dihydrodeoxycorticosterone:NADP+ 5-oxidoreductase, EC 1.3.1.30
   NADPH + H+ + DOC <=> NADP + Allopregnane-21-ol-3,20-dione  (cytosol)

6. Estriol:NAD+ 17-oxidoreductase, EC 1.1.1.62
   NADH + H+ + 16alpha-Hydroxyestrone => NAD + Estriol  (cytosol)

7. Estriol:NADP+ 17-oxidoreductase, EC 1.1.1.62
   NADP + Estriol <=> NADPH + H+ + 16alpha-Hydroxyestrone  (cytosol)

8. 11beta,17beta-dihydroxy-4-androsten-3-one:NAD+ 17-oxidoreductase, EC 1.1.1.62
   NADH + H+ + 4-Androsten-11beta-ol-3,17-dione => NAD + 11beta-Hydroxytestosterone  (cytosol)

9. 11beta,17beta-dihydroxy-4-androsten-3-one:NADP+ 17-oxidoreductase, EC 1.1.1.62
   NADP + 11beta-Hydroxytestosterone <=> NADPH + H+ + 4-Androsten-11beta-ol-3,17-dione  (cytosol)